Transport in Aeromonas veronii
Subsystem of 654.213 (emmamglass/ProbioticsAndWomensHealth), a genome-scale metabolic model of Aeromonas veronii. It holds 36 reactions.
The model file names no subsystems; reactions are grouped by the subsystem or pathway that their identifiers have in BiGG, VMH, KEGG or MetaCyc, so a group may be only a fragment of its pathway.

reaction | equation | compartment | EC | gene rule | PMID
K(+)-Importing Atpase | H2O [extracellular] + K+ [extracellular] + ATP [cytosol] <=> K+ [cytosol] + ADP [cytosol] + Phosphate [cytosol] + H+ [cytosol] | several | 3.6.3.10, 3.6.3.12, 7.2.2.d | - | -
Rxnbwi-115367.Ce | Co2+ [extracellular] + H2O [extracellular] + ATP [cytosol] <=> ADP [cytosol] + Phosphate [cytosol] + H+ [cytosol] + Co2+ [cytosol] | several | - | - | -
Cotransport of L-leucine and H+ | 2 H+ [extracellular] + 2 L-Leucine [extracellular] <=> 2 H+ [cytosol] + 2 L-Leucine [cytosol] | several | - | - | -
calcium transport via ABC system | Ca2+ [extracellular] + H2O [extracellular] + ATP [cytosol] <=> Ca2+ [cytosol] + ADP [cytosol] + Phosphate [cytosol] + H+ [cytosol] | several | 3.6.3.- | - | -
Thiamine Transport Via Abc System | Thiamin [extracellular] + H2O [extracellular] + ATP [cytosol] => ADP [cytosol] + Phosphate [cytosol] + H+ [cytosol] + Thiamin [cytosol] | several | 7.6.2.p | - | -
Mg2+-Importing Atpase | Mg [extracellular] + H2O [extracellular] + ATP [cytosol] => ADP [cytosol] + Phosphate [cytosol] + H+ [cytosol] + Mg [cytosol] | several | 3.6.3.2, 7.2.2.m | - | -
Cotransport of L-methionine and H+ | 2 L-Methionine [extracellular] + 2 H+ [extracellular] <=> 2 L-Methionine [cytosol] + 2 H+ [cytosol] | several | - | - | -
Pyridoxine active transporter | Pyridoxol [extracellular] + H2O [cytosol] + ATP [cytosol] => ADP [cytosol] + Phosphate [cytosol] + H+ [cytosol] + Pyridoxol [cytosol] | several | - | - | -
Cotransport of L-phenylalanine and H+ | 2 L-Phenylalanine [extracellular] + 2 H+ [extracellular] <=> 2 L-Phenylalanine [cytosol] + 2 H+ [cytosol] | several | - | - | -
Pantothenate transport via diffusion (extracellular to periplasm) | PAN [extracellular] <=> PAN [cytosol] | several | - | - | -
Folate Transport (Plastidial Membrane) | Folate [extracellular] <=> Folate [cytosol] | several | - | - | -
Biotin ABC transporter | BIOT [extracellular] + H2O [extracellular] + ATP [cytosol] => ADP [cytosol] + Phosphate [cytosol] + H+ [cytosol] + BIOT [cytosol] | several | - | - | -
Light_rxn_1 | 2 NADPH [cytosol] + O2 [cytosol] + 14 H+ [cytosol] => 2 H2O [extracellular] + 2 NADP [cytosol] + 12 H+ [extracellular] | several | - | - | -
Riboflavin permease | Riboflavin [extracellular] <=> Riboflavin [cytosol] | several | - | - | -
Chloride/Proton Antiport | 2 Cl- [extracellular] + H+ [extracellular] <=> H+ [cytosol] + 2 Cl- [cytosol] | several | - | - | -
Light_rxn_2 | 3 ADP [cytosol] + 3 Phosphate [extracellular] + 14 H+ [extracellular] <=> 3 H2O [cytosol] + 3 ATP [cytosol] + 11 H+ [cytosol] | several | - | - | -
Abc-Type Manganese Permease Complex | Mn2+ [extracellular] + H2O [extracellular] + ATP [cytosol] <=> Mn2+ [cytosol] + ADP [cytosol] + Phosphate [cytosol] + H+ [cytosol] | several | 3.6.3.35, 3.A.1.15.-, 7.2.2.c | - | -
Phosphate-Transporting Atpase | H2O [extracellular] + Phosphate [extracellular] + ATP [cytosol] => ADP [cytosol] + 2 Phosphate [cytosol] + H+ [cytosol] | several | 3.6.3.27, 3.A.1.7.-, 7.3.2.1 | - | -
deoxyguanosine transport via diffusion (extracellular to periplasm) | Deoxyguanosine [extracellular] <=> Deoxyguanosine [cytosol] | several | - | - | -
Nonpolar-Amino-Acid-Transporting Atpase | L-Valine [extracellular] + H2O [extracellular] + ATP [cytosol] => ADP [cytosol] + Phosphate [cytosol] + H+ [cytosol] + L-Valine [cytosol] | several | 3.6.3.22 | - | -
Nonpolar-Amino-Acid-Transporting Atpase | H2O [extracellular] + ATP [cytosol] + L-Tryptophan [extracellular] => ADP [cytosol] + Phosphate [cytosol] + L-Tryptophan [cytosol] + H+ [cytosol] | several | 3.6.3.22 | - | -
ATP phosphohydrolase (polar-amino-acid-importing) | H2O [extracellular] + ATP [cytosol] + L-Tyrosine [extracellular] => ADP [cytosol] + Phosphate [cytosol] + H+ [cytosol] + L-Tyrosine [cytosol] | several | 3.6.3.21 | - | -
Cotransport of L-glycine and H+ | 2 Glycine [extracellular] + 2 H+ [extracellular] <=> 2 Glycine [cytosol] + 2 H+ [cytosol] | several | - | - | -
nitrite Reductase (Ubiquinole-8, periplasm) | 3 Ubiquinol-8 [extracellular] + H+ [extracellular] + Nitrite [extracellular] => 2 H2O [cytosol] + NH3 [cytosol] + 3 Ubiquinone-8 [cytosol] | several | - | - | -
Tetrathionate Reductase | Tetrathionate [extracellular] + Ubiquinol-8 [extracellular] <=> 2 H2S2O3 [cytosol] + Ubiquinone-8 [cytosol] | several | - | - | -
Trans-Rxnbwi-115637.Ce.Maizeexp.Thr_Thr | H+ [extracellular] + L-Threonine [extracellular] <=> H+ [cytosol] + L-Threonine [cytosol] | several | - | - | -
Cotransport of L-cysteine and H+ | 2 H+ [extracellular] + 2 L-Cysteine [extracellular] <=> 2 H+ [cytosol] + 2 L-Cysteine [cytosol] | several | - | - | -
- | L-Glutamate [extracellular] + L-Proline [extracellular] <=> L-Glutamate [cytosol] + L-Proline [cytosol] | several | - | - | -
sodium independent glutamine/arginine exchange | L-Arginine [extracellular] + L-Glutamine [extracellular] <=> L-Arginine [cytosol] + L-Glutamine [cytosol] | several | - | - | -
Cotransport of L-serine and H+ | 2 L-Serine [extracellular] + 2 H+ [extracellular] <=> 2 L-Serine [cytosol] + 2 H+ [cytosol] | several | - | - | -
L-asparate transport via proton symport (3 H) | L-Aspartate [extracellular] + 3 H+ [extracellular] <=> L-Aspartate [cytosol] + 3 H+ [cytosol] | several | - | - | -
Trans-Rxnbwi-115637.Ce.Maizeexp.Ile_Ile | H+ [extracellular] + L-Isoleucine [extracellular] <=> H+ [cytosol] + L-Isoleucine [cytosol] | several | - | - | -
L-Lysine Transport Out Via Proton Antiport Reversible | L-Lysine [extracellular] + H+ [extracellular] <=> L-Lysine [cytosol] + H+ [cytosol] | several | - | - | -
Trans-Rxnbwi-115637.Ce.Maizeexp.Asn_Asn | H+ [extracellular] + L-Asparagine [extracellular] <=> H+ [cytosol] + L-Asparagine [cytosol] | several | - | - | -
Cotransport of L-histidine and H+ | 2 H+ [extracellular] + 2 L-Histidine [extracellular] <=> 2 H+ [cytosol] + 2 L-Histidine [cytosol] | several | - | - | -
Cotransport of L-alanine and H+ | 2 L-Alanine [extracellular] + 2 H+ [extracellular] <=> 2 L-Alanine [cytosol] + 2 H+ [cytosol] | several | - | - | -